Inositol phosphate metabolism in Clostridium perfringens
Subsystem of 1502.0 (lanl/friendlyNets), a genome-scale metabolic model of Clostridium perfringens. It holds 4 reactions and 4 genes.
The model file names no subsystems; reactions are grouped by the subsystem or pathway that their identifiers have in BiGG, VMH, KEGG or MetaCyc, so a group may be only a fragment of its pathway.

1. ATP:5-dehydro-2-deoxy-D-gluconate 6-phosphotransferase (rxn03023_c0), EC 2.7.1.92
   5-Dehydro-2-deoxy-D-gluconate + ATP => DKHP + ADP + H+  (cytosol)
   Genes: iolC [WP_003448561.1]

2. 2-Deoxy-5-keto-D-gluconic acid 6-phosphate Dihydroxyacetone phosphate-lyase (rxn01176_c0), EC 4.1.2.29
   DKHP <=> 3-Oxopropanoate + Glycerone-phosphate  (cytosol)
   Genes: I6G60_RS01055 [WP_011590051.1]

3. 5-Deoxy-glucuranate isomerase (rxn12146_c0), EC 5.3.1.-
   5-Deoxy glucuronic acid <=> DKH  (cytosol)
   Genes: I6G60_RS01045 [WP_003448549.1]

4. 2,4,6/3,5-Pentahydroxycyclohexanone hydro-lyase (rxn02007_c0), EC 4.2.1.44
   2-Inosose => DKDI + H2O  (cytosol)
   Genes: iolE [WP_003459953.1]